Riboflavin metabolism in Rhodotorula toruloides NP11
Subsystem of Rhodosporidium toruloides-GEM_v1.3.0 (ranaabarghout/kinGEMs), a genome-scale metabolic model of Rhodotorula toruloides NP11. It holds 14 reactions and 10 genes.
The model file names no subsystems; reactions are grouped by the subsystem or pathway that their identifiers have in BiGG, VMH, KEGG or MetaCyc, so a group may be only a fragment of its pathway.

- D-ribulose 5-phosphate => 2-hydroxy-3-oxobutyl phosphate + formate + H+ in the cytoplasm. 3,4-dihydroxy-2-butanone-4-phosphate synthase (EC 4.1.99.12), encoded by RHTO_05534. Included by getModelFromHomology
- 2-hydroxy-3-oxobutyl phosphate + 5-amino-6-(D-ribitylamino)uracil => 6,7-dimethyl-8-(1-D-ribityl)lumazine + 2 H2O + phosphate in the cytoplasm. riboflavin synthase (EC 2.5.1.78), encoded by RHTO_04229. Included by getModelFromHomology
- 2 6,7-dimethyl-8-(1-D-ribityl)lumazine => 5-amino-6-(D-ribitylamino)uracil + riboflavin in the cytoplasm. riboflavin synthase (EC 2.5.1.9), encoded by RHTO_04903. Included by getModelFromHomology
- ATP + riboflavin => ADP + FMN + H+ in the cytoplasm. riboflavin kinase (EC 2.7.1.26), encoded by RHTO_01320. Included by getModelFromHomology
- ATP + FMN + H+ => diphosphate + FAD in the cytoplasm. FMN adenylyltransferase (EC 2.7.7.2), encoded by RHTO_00614. Included by getModelFromHomology
- FMN + H2O => phosphate + riboflavin in the extracellular. acid phosphatase (secreted) (EC 3.1.3.2), encoded by RHTO_00655. Included by getModelFromHomology
- GTP + 3 H2O => 2,5-diamino-4-hydroxy-6-(5-phosphoribosylamino)pyrimidine + diphosphate + formate + 2 H+ in the cytoplasm. GTP cyclohydrolase II (EC 3.5.4.25), encoded by RHTO_04953. Included by getModelFromHomology
- 2,5-diamino-4-hydroxy-6-(5-phosphoribosylamino)pyrimidine + H+ + NADPH => 2,5-diamino-6-(5-phosphono)ribitylamino-4(3H)-pyrimidinone + NADP(+) in the cytoplasm. 2,5-diamino-6-ribosylamino-4(3H)-pyrimidinone 5'-phosphate reductase (NADPH) (EC 1.1.1.302), encoded by RHTO_04544. Included by getModelFromHomology
- 2,5-diamino-6-(5-phosphono)ribitylamino-4(3H)-pyrimidinone + H+ + H2O => 5-amino-6-(5-phosphoribitylamino)uracil + ammonium in the cytoplasm. 2,5-diamino-6-ribitylamino-4(3H)-pyrimidinone 5'-phosphate deaminase (EC 3.5.4.26, 5.4.99.28), encoded by RHTO_05066. Included by getModelFromHomology
- 5-amino-6-(5-phosphoribitylamino)uracil + H2O => 5-amino-6-(D-ribitylamino)uracil + phosphate in the cytoplasm. pyrimidine phosphatase, no gene assigned. Identified by MENECO to produce biomass components
- ATP + riboflavin => ADP + FMN + H+ in the mitochondrion. riboflavin kinase (EC 2.7.1.26), encoded by RHTO_01320. Included by getModelFromHomology
- ATP + FMN + H+ => diphosphate + FAD in the mitochondrion. FMN adenylyltransferase, encoded by RHTO_00614. Included by getModelFromHomology
- 2 H2O + TDP => H+ + 2 phosphate + thiamine in the extracellular. thiamin diphosphatase (EC 3.1.3.2), encoded by RHTO_07522. Identified from homology, manual curation
- H2O + TMP => phosphate + thiamine in the extracellular. thiamin phosphatase (EC 3.1.3.2), encoded by RHTO_07522. Identified from homology, manual curation